Path2Models BMID000000140449: Inositol phosphate metabolism
Organism: Salmonella choleraesuis (strain SC-B67)
5 reactions and 5 genes.
The model assigns no subsystems; reactions are grouped by the KEGG pathway of their KEGG reaction, so a group may be only a fragment of its pathway. Arrows are two-way because the pipeline did not curate directions.

- glycerone phosphate <=> D-glyceraldehyde 3-phosphate in the intracellular. D-glyceraldehyde-3-phosphate aldose-ketose-isomerase (EC 5.3.1.1), encoded by SC3970 or MetaCyc_GH9O_5045_MONOMER.
- H2O + 1D-myo-inositol 4-phosphate(2-) <=> myo-inositol + phosphate in the intracellular. 1D-myo-Inositol 4-phosphate phosphohydrolase (EC 3.1.3.25), encoded by SC2540.
- H2O + 1D-myo-inositol 3-phosphate(2-) <=> myo-inositol + phosphate in the intracellular. 1D-myo-Inositol 3-phosphate phosphohydrolase (EC 3.1.3.25), encoded by SC2540 or MetaCyc_GH9O_383_MONOMER.
- H2O + 1D-myo-inositol 1-phosphate(2-) <=> myo-inositol + phosphate in the intracellular. 1D-myo-Inositol 1-phosphate phosphohydrolase (EC 3.1.3.25), encoded by SC2540 or MetaCyc_GH9O_383_MONOMER or MetaCyc_GH9O_2429_MONOMER.
- beta-D-glucose 6-phosphate(2-) <=> 1D-myo-inositol 3-phosphate(2-) in the intracellular. 1D-myo-inositol-3-phosphate lyase (isomerizing) (EC 5.5.1.4), no gene assigned.